blankName (saracardoso/Metabolic_Models): Nicotinate and nicotinamide metabolism
Organism: Homo sapiens
32 reactions and 48 genes.

1. MAR00712, EC 1.1.1.42
   isocitrate + NADP+ => AKG + CO2 + NADPH  (peroxisome)
   Genes: IDH1 or IDH2
   Evidence: PMID 15173171, 10521434 Closed in the default model.

2. MAR03992, EC 1.6.2.2
   2 ferricytochrome B5 + NADH => 2 ferrocytochrome B5 + H+ + NAD+  (cytosol)
   Genes: CYB5R4 or CYB5R3 or CYB5R1 or CYB5R2 or CYB5R5
   Evidence: PMID 2500149, 6841358, 7294831, 8143727 Closed in the default model.

3. MAR04228, EC 1.13.11.6
   3-hydroxyanthranilate + O2 => 2-amino-3-carboxymuconate semialdehyde + H+  (cytosol)
   Genes: HAAO
   Evidence: PMID 12007609

4. MAR04263, EC 3.6.1.22
   H2O + NAD+ => AMP + 2 H+ + nicotinamide D-ribonucleotide  (cytosol)
   Genes: NUDT12 Closed in the default model.

5. MAR04259, EC 3.5.1.42
   H2O + nicotinamide D-ribonucleotide => H+ + NH3 + nicotinate ribonucleotide  (cytosol)
   Evidence: PMID 7021549 Closed in the default model.

6. MAR04252, EC 3.1.3.5
   H2O + nicotinate ribonucleotide => nicotinate D-ribonucleoside + Pi  (cytosol)
   Genes: ACP3 or NT5C2 or NT5C1A or NT5C3A or NT5C or NT5E or NT5C3B or RBAK or NT5C1B or NT5M or NT5C1B-RDH14
   Evidence: PMID 11690631, 17405878, 6284244, 7999131 Closed in the default model.

7. MAR04253
   ATP + nicotinate D-ribonucleoside => ADP + H+ + nicotinate ribonucleotide  (cytosol)
   Genes: NMRK2 or NMRK1 Closed in the default model.

8. MAR04254, EC 2.4.2.11
   H+ + nicotinate + PRPP <=> nicotinate ribonucleotide + PPi  (cytosol)
   Genes: NAPRT
   Evidence: PMID 17604275

9. MAR04257, EC 2.7.7.1, 2.7.7.18
   ATP + H+ + nicotinate ribonucleotide => deamido-NAD + PPi  (cytosol)
   Genes: NMNAT2 or NMNAT3 or NMNAT1 Closed in the default model.

10. MAR04255, EC 3.6.1.22, 3.6.1.9
   deamido-NAD + H2O => AMP + 2 H+ + nicotinate ribonucleotide  (cytosol)
   Genes: NUDT12 or ENPP3 or ENPP1
   Evidence: PMID 11579996, 11946484 Closed in the default model.

11. MAR04260, EC 6.3.5.1
   ATP + deamido-NAD + glutamine + H2O => AMP + glutamate + H+ + NAD+ + PPi  (cytosol)
   Genes: NADSYN1
   Evidence: PMID 11947665, 12547821, 2107886 Closed in the default model.

12. MAR04261, EC 6.3.5.1
   ATP + deamido-NAD + NH3 => AMP + NAD+ + PPi  (cytosol)
   Genes: NADSYN1 Closed in the default model.

13. MAR04662, EC 2.4.2.1
   nicotinate D-ribonucleoside + Pi => H+ + nicotinate + ribose-1-phosphate  (cytosol)
   Genes: PNP
   Evidence: PMID 2301, 37803 Closed in the default model.

14. MAR08791, EC 2.4.2.1
   H+ + nicotinamide + ribose-1-phosphate => nicotinamide ribonucleoside + Pi  (cytosol)
   Genes: PNP Closed in the default model.

15. MAR04265, EC 2.7.1.22
   ATP + nicotinamide ribonucleoside => ADP + H+ + nicotinamide D-ribonucleotide  (cytosol)
   Genes: NMRK2 or NMRK1 Closed in the default model.

16. MAR04262, EC 2.4.2.12
   nicotinamide D-ribonucleotide + PPi <=> H+ + nicotinamide + PRPP  (cytosol)
   Genes: NAMPT
   Evidence: PMID 12555668, 1443581, 14612543, 4344987, 6176238

17. MAR07676, EC 2.1.1.1
   nicotinamide + SAM => 1-methylnicotinamide + SAH  (cytosol)
   Genes: NNMT

18. MAR04251, EC 2.4.2.19
   2 H+ + PRPP + quinolinate => CO2 + nicotinate ribonucleotide + PPi  (cytosol)
   Genes: QPRT
   Evidence: PMID 17868694

19. MAR04264, EC 3.1.3.5
   H2O + nicotinamide D-ribonucleotide => nicotinamide ribonucleoside + Pi  (cytosol)
   Genes: ACP3 or NT5C2 or NT5C1A or NT5C3A or NT5C or NT5E or NT5C3B or NT5C1B or NT5M or NT5C1B-RDH14 Closed in the default model.

20. Nicotinamide-Nucleotide Adenylyltransferase (MAR01542), EC 2.7.4.6
   ATP + H+ + nicotinamide D-ribonucleotide => NAD+ + PPi  (cytosol)
   Genes: NMNAT2 or NMNAT3

21. MAR04267, EC 2.7.7.1
   ATP + H+ + nicotinamide D-ribonucleotide => NAD+ + PPi  (mitochondria)
   Genes: NMNAT2 or NMNAT3 or NMNAT1 Closed in the default model.

22. MAR04269, EC 2.7.1.23
   ATP + NAD+ => ADP + H+ + NADP+  (cytosol)
   Genes: NADK or NADK2
   Evidence: PMID 11594753

23. MAR04270, EC 3.1.3.2
   H2O + NADP+ => NAD+ + Pi  (cytosol)
   Genes: ACP3 or ACP5 or ACP4 or ACP1 or PXYLP1 or ACP6 or ACP7 Closed in the default model.

24. MAR04276, EC 2.7.7.1
   ATP + H+ + nicotinate ribonucleotide => deamido-NAD + PPi  (nucleus)
   Genes: NMNAT1 Closed in the default model.

25. MAR04278, EC 6.3.5.1
   ATP + deamido-NAD + NH3 => AMP + NAD+ + PPi  (nucleus)
   Genes: NADSYN1 Closed in the default model.

26. MAR07142, EC 3.2.2.5
   H2O + NAD+ => ADP-ribose + H+ + nicotinamide  (extracellular)
   Genes: CD38 or BST1 Closed in the default model.

27. MAR07143, EC 3.2.2.5
   H2O + NAD+ => ADP-ribose + H+ + nicotinamide  (cytosol)
   Genes: CD38 or BST1

28. MAR07623, EC 2.4.2.31
   [protein]-L-arginine + NAD+ => [protein]-omega-N-(ADP-D-ribosyl)-L-arginine + H+ + nicotinamide  (cytosol)
   Genes: SIRT6 or ART4 or ART1 or ART3 or ART5 Closed in the default model.

29. MAR07625, EC 2.4.2.31
   [protein]-L-arginine + H2O + NAD+ => [protein] + H+ + N(omega)-(ADP-D-ribosyl)-L-arginine + nicotinamide  (cytosol)
   Genes: SIRT6 or ART4 or ART1 or ART3 or ART5 Closed in the default model.

30. MAR07627, EC 3.2.2.5
   H2O + NADP+ => ADP-ribose-2-phosphate + H+ + nicotinamide  (cytosol)
   Genes: CD38 or BST1 Closed in the default model.

31. MAR08788, EC 3.2.2.5
   H2O + NADP+ => ADP-ribose-2-phosphate + H+ + nicotinamide  (extracellular)
   Genes: CD38 or BST1

32. MAR08790, EC 2.7.7.1
   ATP + H+ + nicotinamide D-ribonucleotide => NAD+ + PPi  (nucleus)
   Genes: NMNAT1 Closed in the default model.